One subsystem of Weissella_cibaria (ChildrenGutMicrobialGEMs), a genome-scale metabolic model of Weissella cibaria: 6 reactions.

- NAD + Glycerate ⇌ H+ + NADH + Tartronate semialdehyde in the cyrosol. Glycerate NAD oxidoreductase (EC 1.1.1.60), no gene assigned.
- NADP + Glycerate ⇌ H+ + NADPH + Tartronate semialdehyde in the cyrosol. Glycerate NADP oxidoreductase (EC 1.1.1.60), no gene assigned.
- 4-Hydroxy-2-oxoglutarate ⇌ Pyruvate + Glyoxalate in the cyrosol. 4-Hydroxy-2-oxoglutarate glyoxylate-lyase (EC 4.1.1.3), no gene assigned.
- H+ + 2 Glyoxalate → CO2 + Tartronate semialdehyde in the cyrosol. Glyoxylate carboxy-lyase (dimerizing) (EC 4.1.1.47), encoded by unknown gene.
- H2O + NAD + Glycolaldehyde → 2 H+ + NADH + Glycolate in the cyrosol. glycolaldehyde:NAD+ oxidoreductase (EC 1.2.1.21), encoded by unknown gene.
- O2 + Glycolate → Glyoxalate + H2O2 in the cyrosol. (S)-2-Hydroxy-acid:oxygen 2-oxidoreductase (EC 1.1.3.15), no gene assigned.

Subsystem: Glyoxylate and dicarboxylate metabolism